Exchange and demand reactions in an organism or community that the file does not name
Subsystem of iPfu, Genome-scale metabolic model of Pyrococcus furiosus Strain DSM 3638 (zhanglab/GEM-iPfu), a genome-scale metabolic model of an organism or community that the file does not name. It holds 78 reactions.

Boundary reactions, extracellular space, leaves the system: 1,4-Butanediol (14BD); CO2; Ammonia; L-Glutamic acid (Glu-L); Acetate; L-Glycine (Gly-L); Zinc; L-Alanine (Ala-L); Succinate; L-Lysine (lys-L); L-Aspartic acid (Asp-L); Sulfate; L-Arginine (Arg-L); L-Glutamine (Gln-L); L-Serine (Ser-L); Copper; L-Methionine (Met-L); Calcium; L-Tryptophan (Trp-L); L-Phenylalanine (Phe-L); L-Tyrosine (Tyr-L); Urea; Biotin; L-Leucine (Leu-L); L-Histidine (His-L); L-Proline (Pro-L); L-Asparagine (Asn-L); Nicotinamide; Cobalt ion; L-Valine (Val-L); L-Threonine (Thr-L); Acetone; potassium; Riboflavin; Hydrogen; Hydrogen sulfide; Magnesium; Pyridoxine; Thiamine; L-Isoleucine (Ile-L); Acetoin; Ethanol; Folate; 4-Aminobenzoate (4ABZ); Chloride; Pantothenate; Indole-3-acetate; 4-Hydroxybutanoate (4HB); 3-Hydroxypropanoate (3HP); Ammonium; 2-Propanol; 2-Methylpropanoate; Vitamin B12; 2,3-Butanediol; Propanol; Molybdate; Phenylacetic acid; Isoamyl alcohol; Boric acid; Ferrous ion (2+); Ferric ion, (Fe3+); (R)-Lipoate; Nickel(2+); Manganese (2+).
Boundary reactions, extracellular space, both ways: H2O; Phosphate; Proton (H+); L-Cysteine (Cys-L); Maltose; CO; Bicarbonate; Sodium; Tungstenate; Salt solution; Trace minerals solution; Vitamin solution; Yeast extract.
Boundary reactions, cytosol, leaves the system: Thioglycolate.